One subsystem of AGORA2 Streptococcus mutans 11A1, a genome-scale metabolic model of Streptococcus mutans 11A1, version 2.01: 7 reactions and 8 genes.

- 4-Phospho-D-erythronate + NAD+ <=> H+ + NADH + 2-Oxo-3-hydroxy-4-phosphobutanoate in the cytosol. Erythronate 4-phosphate (4per) dehydrogenase (EC 1.1.1.290), encoded by 857155.3.1590_4.peg.
- L-glutamate + 2-Oxo-3-hydroxy-4-phosphobutanoate <=> 2-Oxoglutarate + O-Phospho-4-hydroxy-L-threonine in the cytosol. O-Phospho-4-hydroxy-L-threonine:2-oxoglutarate aminotransferase (EC 2.6.1.52), encoded by 857155.3.1587.peg.
- H2O + O-Phospho-4-hydroxy-L-threonine => 4-Hydroxy-L-threonine + phosphate in the cytosol. 4-Hydroxy-L-threonine synthase (EC 4.2.3.1), encoded by SMU3_RS03635 or WP_002274404.1.
- Glyceraldehyde 3-phosphate + L-glutamine + D-ribulose 5-phosphate(2-) => L-glutamate + 3 H2O + H+ + phosphate + Pyridoxal 5-phosphate in the cytosol. Pyridoxine biosynthesis glutamine amidotransferase (EC 2.4.2.-), no gene assigned.
- ATP + Pyridoxamine => ADP + H+ + Pyridoxamine 5-phosphate in the cytosol. Pyridoxamine Kinase (EC 2.7.1.35), encoded by SMU3_RS07860 or (thrB or SMU3_RS07815).
- ATP + Pyridoxal => ADP + H+ + Pyridoxal 5-phosphate in the cytosol. Pyridoxal Kinase (EC 2.7.1.35), encoded by 857155.3.287_11.peg.
- ATP + Pyridoxine => ADP + H+ + Pyridoxine 5-phosphate in the cytosol. Pyridoxine Kinase (EC 2.7.1.35), encoded by SMU3_RS07860 or (thrB or SMU3_RS07815).

Genes: SMU3_RS03635, WP_002274404.1, 857155.3.1587.peg, 857155.3.1590_4.peg, SMU3_RS07860, thrB, SMU3_RS07815, 857155.3.287_11.peg

Subsystem: Vitamin B6 metabolism